One subsystem of iLca334_548 (Fxe/biomodels), a genome-scale metabolic model of an organism or community that the file does not name: 3 reactions and 3 genes.

1. UTP:N-acetyl-alpha-D-glucosamine-1-phosphate uridylyltransferase, EC 2.7.7.23
   UTP + N-Acetyl-D-glucosamine1-phosphate <=> PPi + UDP-N-acetylglucosamine  (cytoplasm)
   Genes: peg2510

2. Phosphoenolpyruvate:UDP-N-acetyl-D-glucosamine, EC 2.5.1.7
   UDP-N-acetylglucosamine + Phosphoenolpyruvate <=> Phosphate + H+ + UDP-N-acetylglucosamine enolpyruvate  (cytoplasm)
   Genes: peg2494

3. UDP-N-acetylmuramate:NADP+ oxidoreductase, EC 1.1.1.158, 1.3.1.98
   NADPH + H+ + UDP-N-acetylglucosamine enolpyruvate => NADP + UDP-MurNAc  (cytoplasm)
   Genes: peg961

Genes: peg2510, peg2494, peg961

Subsystem: Peptidoglycan Biosynthesis | UDP-N-acetylmuramate from Fructose-6-phosphate Biosynthesis | Peptidoglycan Biosynthesis 2